# Integrated stress response (ISR) signaling pathway - Levilactobacillus brevis KB290
KEGG pathway lbk04156
Organism: Levilactobacillus brevis KB290 (Prokaryotes > Bacteria > Bacilli > Levilactobacillus)
The steps and any description are KEGG's general ones. This genome's genes are matched to them by orthology.
Only part of this genome's gene assignments is listed here.
Class: Cellular Processes > Cell growth and death

[Genes]
- LVISKB_1270: Chaperone protein DnaK [K04043]
- LVISKB_0631: 60 kDa chaperonin [K04077; EC 5.6.1.7]
